Transport [c, m] in Saccharomyces cerevisiae S288C
Subsystem of The Consensus Genome-Scale Metabolic Model of Yeast (hongzhonglu/digital_cell_course), a genome-scale metabolic model of Saccharomyces cerevisiae S288C. It holds 119 reactions and 31 genes.

reaction | equation | compartment | EC | gene rule | PMID
r_1100: 3-hexaprenyl-4,5-dihydroxybenzoate transport | 3-hexaprenyl-4,5-dihydroxybenzoic acid [cytoplasm] ⇌ 3-hexaprenyl-4,5-dihydroxybenzoic acid [mitochondrion] | several | - | - | 11583838
r_1110: ADP/ATP transporter | ADP [cytoplasm] + ATP [mitochondrion] ⇌ ADP [mitochondrion] + ATP [cytoplasm] | several | - | PET9 or AAC3 or AAC1 | 22672422, 7003152, 14998997
r_1118: aspartate-glutamate transporter | L-aspartate [mitochondrion] + L-glutamate [cytoplasm] → L-aspartate [cytoplasm] + L-glutamate [mitochondrion] | several | - | AGC1 | 14622413
r_1129: coenzyme A transport | coenzyme A [cytoplasm] → coenzyme A [mitochondrion] | several | - | LEU5 | 11158296
r_1130: CTP transport | CMP [mitochondrion] + CTP [cytoplasm] + H+ [cytoplasm] → CMP [cytoplasm] + CTP [mitochondrion] + H+ [mitochondrion] | several | - | RIM2 | 16844075
r_1131: CTP/CMP antiport | CMP [mitochondrion] + CTP [cytoplasm] + 2 H+ [cytoplasm] → CMP [cytoplasm] + CTP [mitochondrion] + 2 H+ [mitochondrion] | several | - | RIM2 | 16194150
r_1137: D-lactate transport | (R)-lactate [cytoplasm] + H+ [cytoplasm] → (R)-lactate [mitochondrion] + H+ [mitochondrion] | several | - | - | 14871487
r_1138: D-lactate/pyruvate antiport | (R)-lactate [cytoplasm] + pyruvate [mitochondrion] ⇌ (R)-lactate [mitochondrion] + pyruvate [cytoplasm] | several | - | - | 14871487
r_2034: pyruvate transport | H+ [cytoplasm] + pyruvate [cytoplasm] → H+ [mitochondrion] + pyruvate [mitochondrion] | several | - | (MPC1 and MPC3) or (MPC1 and MPC2) | 22628558
r_1179: iron (II) transport | iron(2+) [cytoplasm] → iron(2+) [mitochondrion] | several | - | MRS3 or MRS4 | 9660806
r_1182: isopentenyl diphosphate transport | isopentenyl diphosphate [cytoplasm] ⇌ isopentenyl diphosphate [mitochondrion] | several | - | - | 11583838
r_1194: L-glutamate transport | L-glutamate [cytoplasm] → L-glutamate [mitochondrion] | several | - | AGC1 | 14622413
r_1206: L-lactate transport | (S)-lactate [cytoplasm] ⇌ (S)-lactate [mitochondrion] | several | - | JEN1 | 17761666
r_1226: malate transport | (S)-malate [cytoplasm] + phosphate [mitochondrion] → (S)-malate [mitochondrion] + phosphate [cytoplasm] | several | - | DIC1 | -
r_1229: NAD transport | NAD [cytoplasm] → NAD [mitochondrion] | several | - | YEA6 or YIA6 | 16291748, 9169870
r_1230: NAD transport | dAMP [mitochondrion] + NAD [cytoplasm] → dAMP [cytoplasm] + NAD [mitochondrion] | several | - | YIA6 | 16291748
r_1231: NAD transport | AMP [mitochondrion] + NAD [cytoplasm] → AMP [cytoplasm] + NAD [mitochondrion] | several | - | YIA6 | 16291748
r_1232: NAD transport | dGMP [mitochondrion] + NAD [cytoplasm] → dGMP [cytoplasm] + NAD [mitochondrion] | several | - | YIA6 | 16291748
r_1237: ornithine transport | H+ [cytoplasm] + ornithine [mitochondrion] → H+ [mitochondrion] + ornithine [cytoplasm] | several | - | ORT1 | 10428783
r_1239: oxaloacetate transport | H+ [cytoplasm] + oxaloacetate [cytoplasm] → H+ [mitochondrion] + oxaloacetate [mitochondrion] | several | - | OAC1 | -
r_1242: pentaprenyl diphosphate transport | pentaprenyl diphosphate [cytoplasm] ⇌ pentaprenyl diphosphate [mitochondrion] | several | - | - | 11583838
r_1245: phosphate transport | H+ [cytoplasm] + phosphate [cytoplasm] → H+ [mitochondrion] + phosphate [mitochondrion] | several | - | PIC2 or MIR1 | -
r_1256: S-adenosyl-L-methionine transport | S-adenosyl-L-methionine [cytoplasm] ⇌ S-adenosyl-L-methionine [mitochondrion] | several | - | PET8 | 14609944
r_1264: succinate transport | phosphate [mitochondrion] + succinate [cytoplasm] → phosphate [cytoplasm] + succinate [mitochondrion] | several | - | DIC1 | -
r_1265: succinate-fumarate transport | fumarate [mitochondrion] + succinate [cytoplasm] → fumarate [cytoplasm] + succinate [mitochondrion] | several | - | SFC1 | 9395087
r_1275: UTP transport | FMN [mitochondrion] + H+ [cytoplasm] + UMP [mitochondrion] + UTP [cytoplasm] → FMN [cytoplasm] + H+ [mitochondrion] + UMP [cytoplasm] + UTP [mitochondrion] | several | - | RIM2 | 16844075
r_1276: UTP/UMP antiport | 2 H+ [cytoplasm] + UMP [mitochondrion] + UTP [cytoplasm] → 2 H+ [mitochondrion] + UMP [cytoplasm] + UTP [mitochondrion] | several | - | RIM2 | 16194150
r_1567: 2-dehydro-3-deoxy-D-arabino-heptonate7-phohsphate transport | 7-phospho-2-dehydro-3-deoxy-D-arabino-heptonic acid [cytoplasm] ⇌ 7-phospho-2-dehydro-3-deoxy-D-arabino-heptonic acid [mitochondrion] | several | - | - | -
r_1568: 2-dehydropantoate transport | 2-dehydropantoate [cytoplasm] ⇌ 2-dehydropantoate [mitochondrion] | several | - | - | -
r_1574: 2-isopropylmalate transport | 2-isopropylmalate [cytoplasm] ⇌ 2-isopropylmalate [mitochondrion] | several | - | OAC1 | -
r_1576: 2-methyl-1-butanol transport | 2-methylbutanol [cytoplasm] ⇌ 2-methylbutanol [mitochondrion] | several | - | - | -
r_1579: 2-methylbutanal transport | 2-methylbutanal [cytoplasm] ⇌ 2-methylbutanal [mitochondrion] | several | - | - | -
r_1583: 2-methylpropanal transport | isobutyraldehyde [cytoplasm] ⇌ isobutyraldehyde [mitochondrion] | several | - | - | -
r_1585: 2-oxobutanoate transporter | 2-oxobutanoate [cytoplasm] ⇌ 2-oxobutanoate [mitochondrion] | several | - | AQR1 or JEN1 | -
r_1591: 2-phenylethanol transport | 2-phenylethanol [mitochondrion] ⇌ 2-phenylethanol [cytoplasm] | several | - | - | -
r_1595: 3-carboxy-4-methyl-2-oxopentanoate transport | (2S)-2-isopropyl-3-oxosuccinate [cytoplasm] ⇌ (2S)-2-isopropyl-3-oxosuccinate [mitochondrion] | several | - | - | -
r_1596: 3-methyl-2-oxopentanoate transport | (S)-3-methyl-2-oxopentanoate [cytoplasm] ⇌ (S)-3-methyl-2-oxopentanoate [mitochondrion] | several | - | - | -
r_1600: 3-methylbutanal transport | 3-methylbutanal [cytoplasm] ⇌ 3-methylbutanal [mitochondrion] | several | - | - | -
r_1601: 3-octaprenyl-4-hydroxybenzoate transport | 3-hexaprenyl-4-hydroxybenzoic acid [cytoplasm] ⇌ 3-hexaprenyl-4-hydroxybenzoic acid [mitochondrion] | several | - | - | -
r_1606: 4-aminobenzoate transport | 4-aminobenzoate [cytoplasm] ⇌ 4-aminobenzoate [mitochondrion] | several | - | - | -
r_1607: 4-aminobutanal transport | 4-aminobutanal [cytoplasm] ⇌ 4-aminobutanal [mitochondrion] | several | - | - | -
r_1608: 4-aminobutyrate transport | gamma-aminobutyrate [cytoplasm] ⇌ gamma-aminobutyrate [mitochondrion] | several | - | - | -
r_1609: 4-hydroxy-2-oxoglutarate transport | 4-hydroxy-2-oxoglutarate [cytoplasm] ⇌ 4-hydroxy-2-oxoglutarate [mitochondrion] | several | - | - | -
r_1611: 4-hydroxybenzoate transport | 4-hydroxybenzoate [cytoplasm] ⇌ 4-hydroxybenzoate [mitochondrion] | several | - | - | -
r_1622: 5-aminolevulinate transport | 5-aminolevulinate [cytoplasm] ⇌ 5-aminolevulinate [mitochondrion] | several | - | - | -
r_1632: acetaldehyde transport | acetaldehyde [mitochondrion] ⇌ acetaldehyde [cytoplasm] | several | - | - | -
r_1640: adenine transport | adenine [cytoplasm] ⇌ adenine [mitochondrion] | several | - | - | -
r_1642: adenosine 3',5'-bisphosphate transport | adenosine 3',5'-bismonophosphate [cytoplasm] ⇌ adenosine 3',5'-bismonophosphate [mitochondrion] | several | - | MRX21 | -
r_1658: asparagine transport | L-asparagine [cytoplasm] → L-asparagine [mitochondrion] | several | - | GNP1 | -
r_1696: CO2 transport | carbon dioxide [cytoplasm] ⇌ carbon dioxide [mitochondrion] | several | - | - | -
r_1708: D-erythrose 4-phosphate transport | D-erythrose 4-phosphate [cytoplasm] ⇌ D-erythrose 4-phosphate [mitochondrion] | several | - | - | -
r_1738: dhnpt transport | 7,8-dihydroneopterin [cytoplasm] ⇌ 7,8-dihydroneopterin [mitochondrion] | several | - | - | -
r_1743: dihydrofolate transport | dihydrofolic acid [cytoplasm] ⇌ dihydrofolic acid [mitochondrion] | several | - | - | -
r_1745: dihydropteroate transport | 7,8-dihydropteroate [cytoplasm] ⇌ 7,8-dihydropteroate [mitochondrion] | several | - | - | -
r_1746: dihydroxyacetone phosphate transport | dihydroxyacetone phosphate [mitochondrion] ⇌ dihydroxyacetone phosphate [cytoplasm] | several | - | - | 22672422
r_1763: ethanol transport, mitochondrial | ethanol [cytoplasm] ⇌ ethanol [mitochondrion] | several | - | - | -
r_1766: farnesyl diphosphate transport | farnesyl diphosphate [cytoplasm] ⇌ farnesyl diphosphate [mitochondrion] | several | - | - | -
r_1794: formate transport | formate [mitochondrion] → formate [cytoplasm] | several | - | - | -
r_1809: glycerol-3-phosphate shuttle | glycerol 3-phosphate [cytoplasm] ⇌ glycerol 3-phosphate [mitochondrion] | several | - | - | 22672422
r_1811: glycine transport | L-glycine [cytoplasm] ⇌ L-glycine [mitochondrion] | several | - | YMC1 | -
r_1812: glycoaldehyde transport | glycolaldehyde [cytoplasm] ⇌ glycolaldehyde [mitochondrion] | several | - | - | -
r_1819: guanine transport | guanine [cytoplasm] ⇌ guanine [mitochondrion] | several | - | - | -
r_1822: guanosine transport | guanosine [cytoplasm] → guanosine [mitochondrion] | several | - | - | -
r_1840: hydroxymethylglutaryl-CoA transport | 3-hydroxy-3-methylglutaryl-CoA [cytoplasm] ⇌ 3-hydroxy-3-methylglutaryl-CoA [mitochondrion] | several | - | - | -
r_1844: indole-3-acetaldehyde transport | indol-3-ylacetaldehyde [cytoplasm] ⇌ indol-3-ylacetaldehyde [mitochondrion] | several | - | - | -
r_1846: indole-3-acetate transport | indole-3-acetate [cytoplasm] ⇌ indole-3-acetate [mitochondrion] | several | - | - | -
r_1864: isoamyl alcohol transport | isoamylol [cytoplasm] ⇌ isoamylol [mitochondrion] | several | - | - | -
r_1869: isobutyl alcohol transport | isobutanol [cytoplasm] ⇌ isobutanol [mitochondrion] | several | - | - | -
r_1874: L-alanine transport | L-alanine [mitochondrion] → L-alanine [cytoplasm] | several | - | - | -
r_1884: L-erythro-4-hydroxyglutamate transport | erythro-4-hydroxy-L-glutamic acid [cytoplasm] ⇌ erythro-4-hydroxy-L-glutamic acid [mitochondrion] | several | - | - | -
r_1898: L-isoleucine transport | L-isoleucine [mitochondrion] → L-isoleucine [cytoplasm] | several | - | - | -
r_1905: L-proline transport | L-proline [cytoplasm] ⇌ L-proline [mitochondrion] | several | - | - | -
r_1935: methionine transport | L-methionine [mitochondrion] → L-methionine [cytoplasm] | several | - | GNP1 | -
r_1965: NH3 transport | ammonium [cytoplasm] ⇌ ammonium [mitochondrion] | several | - | - | -
r_1978: O2 transport | oxygen [cytoplasm] ⇌ oxygen [mitochondrion] | several | - | - | -
r_1996: panthetheine 4'-phosphate transport | pantetheine 4'-phosphate [cytoplasm] ⇌ pantetheine 4'-phosphate [mitochondrion] | several | - | - | -
r_2003: phenylacetaldehyde transport | phenylacetaldehyde [cytoplasm] ⇌ phenylacetaldehyde [mitochondrion] | several | - | - | -
r_2004: phenylalanine transport | L-phenylalanine [cytoplasm] → L-phenylalanine [mitochondrion] | several | - | - | -
r_2022: protoporphyrinogen IX transport | protoporphyrinogen [cytoplasm] ⇌ protoporphyrinogen [mitochondrion] | several | - | - | -
r_2023: PRPP transport | PRPP [cytoplasm] ⇌ PRPP [mitochondrion] | several | - | - | -
r_2032: pyrophosphate transport | diphosphate [cytoplasm] ⇌ diphosphate [mitochondrion] | several | - | - | -
r_2036: quinolinate transport | quinolinate [cytoplasm] ⇌ quinolinate [mitochondrion] | several | - | - | -
r_2039: riboflavin transport | riboflavin [cytoplasm] → riboflavin [mitochondrion] | several | - | - | -
r_2042: S-adenosyl-L-homocysteine transport | S-adenosyl-L-homocysteine [cytoplasm] ⇌ S-adenosyl-L-homocysteine [mitochondrion] | several | - | - | -
r_2045: serine transport | L-serine [cytoplasm] ⇌ L-serine [mitochondrion] | several | - | GNP1 | -
r_2072: threonine transport | L-threonine [cytoplasm] → L-threonine [mitochondrion] | several | - | GNP1 | -
r_2082: tryptophan transport | L-tryptophan [cytoplasm] → L-tryptophan [mitochondrion] | several | - | - | -
r_2085: tryptophol transport | tryptophol [cytoplasm] ⇌ tryptophol [mitochondrion] | several | - | - | -
r_2086: tyrosine transport | L-tyrosine [cytoplasm] → L-tyrosine [mitochondrion] | several | - | - | -
r_2093: valine transport | L-valine [cytoplasm] ⇌ L-valine [mitochondrion] | several | - | - | -
r_2096: water diffusion | H2O [cytoplasm] ⇌ H2O [mitochondrion] | several | - | - | -
r_2129: proton leak | H+ [cytoplasm] → H+ [mitochondrion] | several | - | - | 22672422
r_4040: heme a transport | heme a [mitochondrion] ⇌ heme a [cytoplasm] | several | - | - | -
r_4327: Magnesium transporter MRS2, mitochondrial (RNA-splicing protein MRS2) | Mg(2+) [cytoplasm] ⇌ Mg(2+) [mitochondrion] | several | - | MRS2 or MFM1 | -
r_4476: N-acetyl-L-glutamate transport | N-acetyl-L-glutamate [cytoplasm] ⇌ N-acetyl-L-glutamate [mitochondrion] | several | - | - | -
r_4605: nicotinate transport | H+ [cytoplasm] + nicotinate [cytoplasm] ⇌ H+ [mitochondrion] + nicotinate [mitochondrion] | several | - | - | -
r_4608: propionyl-CoA transport | ATP [cytoplasm] + H2O [cytoplasm] + propionyl-CoA [cytoplasm] → ADP [mitochondrion] + H+ [mitochondrion] + phosphate [mitochondrion] + propionyl-CoA [mitochondrion] | several | - | - | -
r_4613: oleate transport | oleate [cytoplasm] ⇌ oleate [mitochondrion] | several | - | - | -
r_4615: L-glutamine transport | L-glutamine [cytoplasm] ⇌ L-glutamine [mitochondrion] | several | - | - | -
r_4621: O-acetyl-L-serine transport | O-acetyl-L-serine [cytoplasm] ⇌ O-acetyl-L-serine [mitochondrion] | several | - | - | -
r_4622: hydrogen sulfide transport | hydrogen sulfide [cytoplasm] ⇌ hydrogen sulfide [mitochondrion] | several | - | - | -
r_4623: L-cysteinylglycine transport | H+ [cytoplasm] + L-cysteinylglycine [cytoplasm] ⇌ H+ [mitochondrion] + L-cysteinylglycine [mitochondrion] | several | - | - | -
r_4625: thiosulfate transport | thiosulfate [cytoplasm] ⇌ thiosulfate [mitochondrion] | several | - | - | -
r_4626: sulphite transport | sulphite [cytoplasm] ⇌ sulphite [mitochondrion] | several | - | - | -
r_4634: ethyl hexanoate transport, mitochondrial | ethyl hexanoate [mitochondrion] ⇌ ethyl hexanoate [cytoplasm] | several | - | - | -
r_4635: ethyl octanoate transport, mitochondrial | ethyl octanoate [mitochondrion] ⇌ ethyl octanoate [cytoplasm] | several | - | - | -
r_4636: ethyl butanoate transport, mitochondrial | ethyl butanoate [mitochondrion] ⇌ ethyl butanoate [cytoplasm] | several | - | - | -
r_4637: hexyl acetate transport, mitochondrial | hexyl acetate [mitochondrion] → hexyl acetate [cytoplasm] | several | - | - | -
r_4638: ethyl decanoate transport, mitochondrial | ethyl decanoate [mitochondrion] → ethyl decanoate [cytoplasm] | several | - | - | -
r_4650: ethyl acetate transport, mitochondrial | ethyl acetate [mitochondrion] → ethyl acetate [cytoplasm] | several | - | - | -
r_4655: 1-propyl alcohol transport, mitochondrial | propanol [mitochondrion] ⇌ propanol [cytoplasm] | several | - | - | -
r_4664: methionol transport, mitochondrial | methionol [mitochondrion] ⇌ methionol [cytoplasm] | several | - | - | -
r_4673: tyrosol transport, mitochondrial | tyrosol [mitochondrion] ⇌ tyrosol [cytoplasm] | several | - | - | -
r_4697: ethyl propionate transport, mitochondrial | ethyl propionate [mitochondrion] ⇌ ethyl propionate [cytoplasm] | several | - | - | -
r_4745: polyphosphate transport, c-m | H+ [cytoplasm] + polyphosphate [cytoplasm] ⇌ H+ [mitochondrion] + polyphosphate [mitochondrion] | several | - | - | -
r_1099: 2-oxoadipate and 2-oxoglutarate transport | 2-oxoadipic acid [mitochondrion] + 2-oxoglutarate [cytoplasm] ⇌ 2-oxoadipic acid [cytoplasm] + 2-oxoglutarate [mitochondrion] | several | - | ODC2 or ODC1 | 16844075, 11013234
r_1112: AKG transporter, mitochonrial | 2-oxoglutarate [cytoplasm] + citrate [mitochondrion] ⇌ 2-oxoglutarate [mitochondrion] + citrate [cytoplasm] | several | - | YHM2 | 20371607
r_2132: oxoglutarate/malate exchange | (S)-malate [cytoplasm] + 2-oxoglutarate [mitochondrion] → (S)-malate [mitochondrion] + 2-oxoglutarate [cytoplasm] | several | - | ODC2 or ODC1 | 16844075
r_1127: citrate transport | citrate [cytoplasm] + phosphoenolpyruvate [mitochondrion] ⇌ citrate [mitochondrion] + phosphoenolpyruvate [cytoplasm] | several | - | CTP1 | -

Genes: ODC2, ODC1, PET9, AAC3, AAC1, YHM2, AGC1, CTP1, LEU5, RIM2, MRS3, MRS4, JEN1, DIC1, YEA6, YIA6, ORT1, OAC1, PIC2, MIR1, PET8, SFC1, AQR1, MRX21, GNP1, YMC1, MPC1, MPC3, MPC2, MRS2, MFM1